One subsystem of Lahtvee2016 - Automatically generated model for S. cerevisiae - ref1 (BioModels MODEL1511100018), a genome-scale metabolic model of Saccharomyces cerevisiae: 3 reactions.

1. Acyl-coenzyme A oxidase, EC 1.3.3.6
   octadecanoyl-CoA + O2 -> hydrogen peroxide + trans-2-C18-CoA  (cytosol)

2. Acyl-coenzyme A oxidase, EC 1.3.3.6
   palmitoyl-CoA + O2 -> hydrogen peroxide + trans-2-C16-CoA  (cytosol)

3. Acyl-coenzyme A oxidase, EC 1.3.3.6
   myristoyl-CoA + O2 -> hydrogen peroxide + trans-2-C14-CoA  (cytosol)

Subsystem: Fatty acid degradation